Glycerophospholipid metabolism in Campylobacter jejuni subsp jejuni 6399 (part 1 of 2)
Subsystem of AGORA2 Campylobacter jejuni subsp jejuni 6399, a genome-scale metabolic model of Campylobacter jejuni subsp jejuni 6399, version 2.01. It holds 136 reactions and 34 genes.

- S-Adenosyl-L-homocysteine + Water → Adenine + S-Ribosyl-L-homocysteine in the cytosol. S-adenosylhomocysteine nucleosidase (EC 3.2.2.9), no gene assigned.
- 14-methyl-hexa-decanoyl-ACP + Coenzyme A ⇌ acyl carrier protein + fa12coa,Anteiso-C17:0 CoA Anteisoheptadecanoyl-CoA in the cytosol. 14-methyl-hexa-decanoyl-ACP[acyl-carrier-protein] transferase (EC 2.3.1.180), encoded by CJMHH3_RS04835 or WP_002851630.1. MetaNetX MNXR53361.
- 2-methylbutanoyl-CoA(4-) + acyl carrier protein ⇌ 2-methylbutanoyl-ACP,2-methylbutyryl-ACP + Coenzyme A in the cytosol. 2-methylbutanoyl-CoA[acyl-carrier-protein] transferase (EC 2.3.1.180), encoded by WP_002851630.1 or CJMHH3_RS04835. MetaNetX MNXR53357.
- 12-methyl-tetra-decanoyl-ACP + Coenzyme A ⇌ acyl carrier protein + fa4coa,Anteiso-C15:0 CoA Anteisopentadecanoyl-CoA in the cytosol. 12-methyl-tetra-decanoyl-ACP[acyl-carrier-protein] transferase (EC 2.3.1.180), encoded by WP_002851630.1 or CJMHH3_RS04835. MetaNetX MNXR53360.
- acyl carrier protein + isobutyryl-CoA(4-) ⇌ 2-methylpropionyl-ACP,isobutyryl-ACP + Coenzyme A in the cytosol. 2-methylpropionyl-CoA[acyl-carrier-protein] transferase (EC 2.3.1.180), encoded by WP_002851630.1 or CJMHH3_RS04835. MetaNetX MNXR53359.
- 14-methyl-pentadecanoyl-ACP + Coenzyme A ⇌ acyl carrier protein + fa6coa,Iso-C16:0 CoA Isohexadecanoyl-CoA in the cytosol. 14-methyl-pentadecanoyl-ACP[acyl-carrier-protein] transferase (EC 2.3.1.180), encoded by CJMHH3_RS04835 or WP_002851630.1. MetaNetX MNXR53365.
- 15-methyl-hexa-decanoyl-ACP + Coenzyme A ⇌ acyl carrier protein + fa11coa, Iso-C17:0 CoA Isoheptadecanoyl-CoA in the cytosol. 15-methyl-hexa-decanoyl-ACP[acyl-carrier-protein] transferase (EC 2.3.1.180), encoded by WP_002851630.1 or CJMHH3_RS04835. MetaNetX MNXR53363.
- 13-methyl-tetra-decanoyl-ACP + Coenzyme A ⇌ acyl carrier protein + fa3coa,Iso-C15:0 CoA Isopentadecanoyl-CoA in the cytosol. 13-methyl-tetra-decanoyl-ACP[acyl-carrier-protein] transferase (EC 2.3.1.180), encoded by CJMHH3_RS04835 or WP_002851630.1. MetaNetX MNXR53362.
- 12-methyl-tridecanoyl-ACP + Coenzyme A ⇌ acyl carrier protein + fa1coa,Iso-C14:0 CoA Isotetradecanoyl-CoA in the cytosol. 12-methyl-tridecanoyl-ACP[acyl-carrier-protein] transferase (EC 2.3.1.180), encoded by WP_002851630.1 or CJMHH3_RS04835. MetaNetX MNXR53364.
- acyl carrier protein + Isovaleryl-CoA ⇌ 3-methylbutanoyl-ACP,isovaleryl-ACP + Coenzyme A in the cytosol. 3-methylbutanoyl-CoA[acyl-carrier-protein] transferase (EC 2.3.1.180), encoded by WP_002851630.1 or CJMHH3_RS04835. MetaNetX MNXR53358.
- acyl carrier protein + Malonyl-CoA → Coenzyme A + Malonyl-[acyl-carrier protein] in the cytosol. Malonyl CoAacyl carrier protein S malonyltransferase, encoded by CJMHH3_RS04835 or WP_002851630.1.
- Coenzyme A + Palmitoyl-ACP (n-C16:0ACP) ⇌ acyl carrier protein + Palmitoyl-CoA (n-C16:0CoA) in the cytosol. hexadecanoyl-ACP[acyl-carrier-protein] transferase (EC 2.3.1.180), encoded by WP_002851630.1 or CJMHH3_RS04835. MetaNetX MNXR78083.
- Coenzyme A + Octadecanoyl-ACP (n-C18:0ACP) ⇌ acyl carrier protein + Stearoyl-CoA (n-C18:0CoA) in the cytosol. stearyl-ACP[acyl-carrier-protein] transferase (EC 2.3.1.180), encoded by CJMHH3_RS04835 or WP_002851630.1. MetaNetX MNXR53368.
- Coenzyme A + Myristoyl-ACP (n-C14:0ACP) ⇌ acyl carrier protein + Tetradecanoyl-CoA (n-C14:0CoA) in the cytosol. tetradecanoyl-ACP[acyl-carrier-protein] transferase (EC 2.3.1.180), encoded by CJMHH3_RS04835 or WP_002851630.1. MetaNetX MNXR53366.
- 1-tetradecanoyl-sn-glycerol 3-phosphate + Tetradecanoyl-CoA (n-C14:0CoA) → Coenzyme A + 1,2-ditetradecanoyl-sn-glycerol 3-phosphate in the cytosol. myristoyl-1-acylglycerol-3-phosphate O-acyltransferase (EC 2.3.1.51), encoded by CJMHH3_RS04265 or WP_002858620.1. MetaNetX MNXR94333.
- CTP + proton + 1,2-ditetradecanoyl-sn-glycerol 3-phosphate → CDP-1,2-ditetradecanoylglycerol + Diphosphate in the cytosol. CDP-diacylglycerol synthetase (n-C14:0) (EC 2.7.7.41), encoded by CJMHH3_RS07995 or WP_002869557.1. MetaNetX MNXR82152.
- CDP-1,2-ditetradecanoylglycerol + Glycerol 3-phosphate → CMP + proton + Phosphatidylglycerophosphate (ditetradecanoyl, n-C14:0) in the cytosol. Phosphatidylglycerol synthase (n-C14:0) (EC 2.7.8.5), encoded by WP_002812871.1 or CJMHH3_RS05635. MetaNetX MNXR69693.
- Water + Phosphatidylglycerophosphate (ditetradecanoyl, n-C14:0) → Phosphatidylglycerol (ditetradecanoyl, n-C14:0) + hydrogenphosphate in the cytosol. phosphatidylglycerol phosphate phosphatase (n-C14:0) (EC 3.1.3.27), encoded by CJMHH3_RS02255 or WP_002851418.1. MetaNetX MNXR94243.
- CDP-1,2-ditetradecanoylglycerol + L-serine → CMP + proton + phosphatidylserine (ditetradecanoyl, n-C14:0) in the cytosol. Phosphatidylserine syntase (n-C14:0) (EC 2.7.8.8), encoded by WP_002853992.1 or CJMHH3_RS05385. MetaNetX MNXR69813.
- proton + phosphatidylserine (ditetradecanoyl, n-C14:0) → Carbon dioxide + phosphatidylethanolamine (ditetradecanoyl, n-C14:0) in the cytosol. Phosphatidylserine decarboxylase (n-C14:0) (EC 4.1.1.65), encoded by WP_002852690.1 or CJMHH3_RS01635. MetaNetX MNXR69802.
- 1-octadecanoyl-sn-glycerol 3-phosphate + Stearoyl-CoA (n-C18:0CoA) → Coenzyme A + 1,2-dioctadecanoyl-sn-glycerol 3-phosphate in the cytosol. stearoyl-1-acylglycerol-3-phosphate O-acyltransferase (EC 2.3.1.51), encoded by CJMHH3_RS04265 or WP_002858620.1. MetaNetX MNXR94334.
- CTP + proton + 1,2-dioctadecanoyl-sn-glycerol 3-phosphate → CDP-1,2-dioctadecanoylglycerol + Diphosphate in the cytosol. CDP-diacylglycerol synthetase (n-C18:0) (EC 2.7.7.41), encoded by WP_002869557.1 or CJMHH3_RS07995. MetaNetX MNXR82154.
- CDP-1,2-dioctadecanoylglycerol + Glycerol 3-phosphate → CMP + proton + Phosphatidylglycerophosphate (dioctadecanoyl, n-C18:0) in the cytosol. Phosphatidylglycerol synthase (n-C18:0) (EC 2.7.8.5), encoded by WP_002812871.1 or CJMHH3_RS05635. MetaNetX MNXR69698.
- Water + Phosphatidylglycerophosphate (dioctadecanoyl, n-C18:0) → Phosphatidylglycerol (dioctadecanoyl, n-C18:0) + hydrogenphosphate in the cytosol. phosphatidylglycerol phosphate phosphatase (n-C18:0) (EC 3.1.3.27), encoded by WP_002851418.1 or CJMHH3_RS02255. MetaNetX MNXR69686.
- 2 Phosphatidylglycerol (dioctadecanoyl, n-C18:0) ⇌ cardiolipin (tetraoctadecanoyl, n-C18:0) + Glycerol in the cytosol. stearoyl-cardiolipin synthase (EC 2.7.8.-), no gene assigned. MetaNetX MNXR80555.
- 2 Phosphatidylglycerol (14-methyl-hexadecanoyl, anteiso-C17) ⇌ cardiolipin (14-methyl-hexadecanoyl, anteiso-C17) + Glycerol in the cytosol. anteisoheptadecanoyl-cardiolipin synthase (EC 2.7.8.-), no gene assigned. MetaNetX MNXR80557.
- 2 Phosphatidylglycerol (15-methyl-hexadecanoyl, iso-C17) ⇌ cardiolipin (15-methyl-hexadecanoyl, iso-C17) + Glycerol in the cytosol. isoheptadecanoyl-cardiolipin synthase (EC 2.7.8.-), no gene assigned. MetaNetX MNXR80556.
- CDP-1,2-dioctadecanoylglycerol + L-serine → CMP + proton + phosphatidylserine (dioctadecanoyl, n-C18:0) in the cytosol. Phosphatidylserine syntase (n-C18:0) (EC 2.7.8.8), encoded by WP_002853992.1 or CJMHH3_RS05385. MetaNetX MNXR69817.
- proton + phosphatidylserine (dioctadecanoyl, n-C18:0) → Carbon dioxide + phosphatidylethanolamine (dioctadecanoyl, n-C18:0) in the cytosol. Phosphatidylserine decarboxylase (n-C18:0) (EC 4.1.1.65), encoded by WP_002852690.1 or CJMHH3_RS01635. MetaNetX MNXR69806.
- 1-hexadecanoyl-sn-glycerol 3-phosphate + Palmitoyl-CoA (n-C16:0CoA) → Coenzyme A + 1,2-dihexadecanoyl-sn-glycerol 3-phosphate in the cytosol. palmitoyl-1-acylglycerol-3-phosphate O-acyltransferase (EC 2.3.1.51), encoded by WP_002858620.1 or CJMHH3_RS04265. MetaNetX MNXR94332.
- CTP + proton + 1,2-dihexadecanoyl-sn-glycerol 3-phosphate → CDP-1,2-dihexadecanoylglycerol + Diphosphate in the cytosol. CDP-diacylglycerol synthetase (n-C16:0) (EC 2.7.7.41), encoded by CJMHH3_RS07995 or WP_002869557.1. MetaNetX MNXR82153.
- CDP-1,2-dihexadecanoylglycerol + Glycerol 3-phosphate → CMP + proton + Phosphatidylglycerophosphate (dihexadecanoyl, n-C16:0) in the cytosol. Phosphatidylglycerol synthase (n-C16:0) (EC 2.7.8.5), encoded by CJMHH3_RS05635 or WP_002812871.1. MetaNetX MNXR69695.
- Water + Phosphatidylglycerophosphate (dihexadecanoyl, n-C16:0) → Phosphatidylglycerol (dihexadecanoyl, n-C16:0) + hydrogenphosphate in the cytosol. phosphatidylglycerol phosphate phosphatase (n-C16:0) (EC 3.1.3.27), encoded by WP_002851418.1 or CJMHH3_RS02255. MetaNetX MNXR69683.
- CDP-1,2-dihexadecanoylglycerol + L-serine → CMP + proton + phosphatidylserine (dihexadecanoyl, n-C16:0) in the cytosol. Phosphatidylserine syntase (n-C16:0) (EC 2.7.8.8), encoded by CJMHH3_RS05385 or WP_002853992.1. MetaNetX MNXR69815.
- proton + phosphatidylserine (dihexadecanoyl, n-C16:0) → Carbon dioxide + phosphatidylethanolamine (dihexadecanoyl, n-C16:0) in the cytosol. Phosphatidylserine decarboxylase (n-C16:0) (EC 4.1.1.65), encoded by CJMHH3_RS01635 or WP_002852690.1. MetaNetX MNXR69804.
- 1-isotetradecanoyl-sn-glycerol 3-phosphate (12-methyl-tridecanoyl, iso-C14) + fa1coa,Iso-C14:0 CoA Isotetradecanoyl-CoA → Coenzyme A + proton + 1,2-diisotetradecanoyl-sn-glycerol 3-phosphate (12-methyl-tridecanoyl, iso-C14) in the cytosol. isotetradecanoyl-1-acylglycerol-3-phosphate O-acyltransferase (EC 2.3.1.51), encoded by WP_002858620.1 or CJMHH3_RS04265. MetaNetX MNXR28673.
- CTP + proton + 1,2-diisotetradecanoyl-sn-glycerol 3-phosphate (12-methyl-tridecanoyl, iso-C14) → CDP-1,2-diisotetradecanoylglycerol (12-methyl-tridecanoyl, iso-C14) + Diphosphate in the cytosol. isotetradecanoyl-phosphatidate cytidylyltransferase (EC 2.7.7.41), encoded by CJMHH3_RS07995 or WP_002869557.1. MetaNetX MNXR80503.
- CDP-1,2-diisotetradecanoylglycerol (12-methyl-tridecanoyl, iso-C14) + Glycerol 3-phosphate → CMP + proton + Phosphatidylglycerophosphate (12-methyltridecanoyl, iso-C14) in the cytosol. isotetradecanoyl-CDPdiacylglycerolsn-glycerol-3-phosphate 3-phosphatidyltransferase (EC 2.7.8.5), encoded by CJMHH3_RS05635 or WP_002812871.1. MetaNetX MNXR28718.
- Water + Phosphatidylglycerophosphate (12-methyltridecanoyl, iso-C14) → Phosphatidylglycerol (12-methyltridecanoyl, iso-C14) + hydrogenphosphate in the cytosol. isotetradecanoyl-Phosphatidylglycerophosphate phosphohydrolase (EC 3.1.3.27), encoded by CJMHH3_RS02255 or WP_002851418.1. MetaNetX MNXR28724.
- CDP-1,2-diisotetradecanoylglycerol (12-methyl-tridecanoyl, iso-C14) + L-serine → CMP + proton + Phosphatidylserine (12-methyl-tridecanoyl, iso-C14) in the cytosol. isotetradecanoyl-CDPdiacylglycerol-serine O-phosphatidyltransferase (EC 2.7.8.8), encoded by WP_002853992.1 or CJMHH3_RS05385. MetaNetX MNXR28685.
- proton + Phosphatidylserine (12-methyl-tridecanoyl, iso-C14) → Carbon dioxide + Phosphatidylethanolamine (12-methyl-tridecanoyl, iso-C14) in the cytosol. isotetradecanoyl-phosphatidylserine decarboxylase (EC 4.1.1.65), encoded by WP_002852690.1 or CJMHH3_RS01635. MetaNetX MNXR28691.
- Glycerol 3-phosphate + proton + fa1coa,Iso-C14:0 CoA Isotetradecanoyl-CoA → 1-isotetradecanoyl-sn-glycerol 3-phosphate (12-methyl-tridecanoyl, iso-C14) + Coenzyme A in the cytosol. isotetradecanoyl-glycerol-3-phosphate O-acyltransferase (EC 2.3.1.15), encoded by WP_002854681.1 or (CJMHH3_RS07400 and CJMHH3_RS07540). MetaNetX MNXR28664.
- 1-isopentadecanoyl-sn-glycerol 3-phosphate (13-methyl-tetradecanoyl, iso-C15) + fa3coa,Iso-C15:0 CoA Isopentadecanoyl-CoA → Coenzyme A + proton + 1,2-diisopentadecanoyl-sn-glycerol 3-phosphate (13-methyl-tetradecanoyl, iso-C15) in the cytosol. isopentadecanoyl-1-acylglycerol-3-phosphate O-acyltransferase (EC 2.3.1.51), encoded by WP_002858620.1 or CJMHH3_RS04265. MetaNetX MNXR28674.
- CTP + proton + 1,2-diisopentadecanoyl-sn-glycerol 3-phosphate (13-methyl-tetradecanoyl, iso-C15) → CDP-1,2-diisopentadecanoylglycerol (13-methyl-tetradecanoyl, iso-C15) + Diphosphate in the cytosol. isopentadecanoyl-phosphatidate cytidylyltransferase (EC 2.7.7.41), encoded by WP_002869557.1 or CJMHH3_RS07995. MetaNetX MNXR80504.
- CDP-1,2-diisopentadecanoylglycerol (13-methyl-tetradecanoyl, iso-C15) + Glycerol 3-phosphate → CMP + proton + Phosphatidylglycerophosphate (13-methyltetradecanoyl, iso-C15) in the cytosol. isopentadecanoyl-CDPdiacylglycerolsn-glycerol-3-phosphate 3-phosphatidyltransferase (EC 2.7.8.5), encoded by WP_002812871.1 or CJMHH3_RS05635. MetaNetX MNXR28719.
- Water + Phosphatidylglycerophosphate (13-methyltetradecanoyl, iso-C15) → Phosphatidylglycerol (13-methyltetradecanoyl, iso-C15) + hydrogenphosphate in the cytosol. isopentadecanoyl-Phosphatidylglycerophosphate phosphohydrolase (EC 3.1.3.27), encoded by WP_002851418.1 or CJMHH3_RS02255. MetaNetX MNXR28725.
- CDP-1,2-diisopentadecanoylglycerol (13-methyl-tetradecanoyl, iso-C15) + L-serine → CMP + proton + Phosphatidylserine (13-methyl-tetradecanoyl, iso-C15) in the cytosol. isopentadecanoyl-CDPdiacylglycerol-serine O-phosphatidyltransferase (EC 2.7.8.8), encoded by CJMHH3_RS05385 or WP_002853992.1. MetaNetX MNXR28686.
- proton + Phosphatidylserine (13-methyl-tetradecanoyl, iso-C15) → Carbon dioxide + Phosphatidylethanolamine (13-methyl-tetradecanoyl, iso-C15) in the cytosol. isopentadecanoyl-phosphatidylserine decarboxylase (EC 4.1.1.65), encoded by WP_002852690.1 or CJMHH3_RS01635. MetaNetX MNXR28692.
- Glycerol 3-phosphate + proton + fa3coa,Iso-C15:0 CoA Isopentadecanoyl-CoA → 1-isopentadecanoyl-sn-glycerol 3-phosphate (13-methyl-tetradecanoyl, iso-C15) + Coenzyme A in the cytosol. isopentadecanoyl-glycerol-3-phosphate O-acyltransferase (EC 2.3.1.15), encoded by WP_002854681.1 or (CJMHH3_RS07400 and CJMHH3_RS07540). MetaNetX MNXR28665.
- 1-isoheptadecanoyl-sn-glycerol 3-phosphate (15-methyl-hexadecanoyl, iso-C17) + fa11coa, Iso-C17:0 CoA Isoheptadecanoyl-CoA → Coenzyme A + 1,2-diisoheptadecanoyl-sn-glycerol 3-phosphate (15-methyl-hexadecanoyl, iso-C17) in the cytosol. isoheptadecanoyl-1-acylglycerol-3-phosphate O-acyltransferase (EC 2.3.1.51), encoded by WP_002858620.1 or CJMHH3_RS04265. MetaNetX MNXR28672.
- CTP + proton + 1,2-diisoheptadecanoyl-sn-glycerol 3-phosphate (15-methyl-hexadecanoyl, iso-C17) → CDP-1,2-diisoheptadecanoylglycerol (15-methyl-hexadecanoyl, iso-C17) + Diphosphate in the cytosol. isoheptadecanoyl-phosphatidate cytidylyltransferase (EC 2.7.7.41), encoded by CJMHH3_RS07995 or WP_002869557.1. MetaNetX MNXR80501.
- CDP-1,2-diisoheptadecanoylglycerol (15-methyl-hexadecanoyl, iso-C17) + Glycerol 3-phosphate → CMP + proton + Phosphatidylglycerophosphate (15-methyl-hexadecanoyl, iso-C17) in the cytosol. isoheptadecanoyl-CDPdiacylglycerolsn-glycerol-3-phosphate 3-phosphatidyltransferase (EC 2.7.8.5), encoded by CJMHH3_RS05635 or WP_002812871.1. MetaNetX MNXR28716.
- Water + Phosphatidylglycerophosphate (15-methyl-hexadecanoyl, iso-C17) → Phosphatidylglycerol (15-methyl-hexadecanoyl, iso-C17) + hydrogenphosphate in the cytosol. isoheptadecanoyl-Phosphatidylglycerophosphate phosphohydrolase (EC 3.1.3.27), encoded by CJMHH3_RS02255 or WP_002851418.1. MetaNetX MNXR28722.
- CDP-1,2-diisoheptadecanoylglycerol (15-methyl-hexadecanoyl, iso-C17) + L-serine → CMP + proton + Phosphatidylserine (15-methyl-hexadecanoyl, iso-C17) in the cytosol. isoheptadecanoyl-CDPdiacylglycerol-serine O-phosphatidyltransferase (EC 2.7.8.8), encoded by WP_002853992.1 or CJMHH3_RS05385. MetaNetX MNXR28683.
- proton + Phosphatidylserine (15-methyl-hexadecanoyl, iso-C17) → Carbon dioxide + Phosphatidylethanolamine (15-methyl-hexadecanoyl, iso-C17) in the cytosol. isoheptadecanoyl-phosphatidylserine decarboxylase (EC 4.1.1.65), encoded by CJMHH3_RS01635 or WP_002852690.1. MetaNetX MNXR28689.
- Glycerol 3-phosphate + fa11coa, Iso-C17:0 CoA Isoheptadecanoyl-CoA → 1-isoheptadecanoyl-sn-glycerol 3-phosphate (15-methyl-hexadecanoyl, iso-C17) + Coenzyme A in the cytosol. isoheptadecanoyl-glycerol-3-phosphate O-acyltransferase (EC 2.3.1.15), encoded by WP_002854681.1 or (CJMHH3_RS07540 and CJMHH3_RS07400). MetaNetX MNXR28662.
- 1-isohexadecanoyl-sn-glycerol 3-phosphate (14-methyl-pentadecanoyl, iso-C16) + fa6coa,Iso-C16:0 CoA Isohexadecanoyl-CoA → Coenzyme A + proton + 1,2-diisohexadecanoyl-sn-glycerol 3-phosphate (14-methyl-pentadecanoyl, iso-C16) in the cytosol. isohexadecanoyl-1-acylglycerol-3-phosphate O-acyltransferase (EC 2.3.1.51), encoded by CJMHH3_RS04265 or WP_002858620.1. MetaNetX MNXR28676.
- CTP + proton + 1,2-diisohexadecanoyl-sn-glycerol 3-phosphate (14-methyl-pentadecanoyl, iso-C16) → CDP-1,2-diisohexadecanoylglycerol (14-methyl-pentadecanoyl, iso-C16) + Diphosphate in the cytosol. isohexadecanoyl-phosphatidate cytidylyltransferase (EC 2.7.7.41), encoded by WP_002869557.1 or CJMHH3_RS07995. MetaNetX MNXR80506.
- CDP-1,2-diisohexadecanoylglycerol (14-methyl-pentadecanoyl, iso-C16) + Glycerol 3-phosphate → CMP + proton + Phosphatidylglycerophosphate (14-methylpentadecanoyl, iso-C16) in the cytosol. isohexadecanoyl-CDPdiacylglycerolsn-glycerol-3-phosphate 3-phosphatidyltransferase (EC 2.7.8.5), encoded by CJMHH3_RS05635 or WP_002812871.1. MetaNetX MNXR28721.
- Water + Phosphatidylglycerophosphate (14-methylpentadecanoyl, iso-C16) → Phosphatidylglycerol (14-methylpentadecanoyl, iso-C16) + hydrogenphosphate in the cytosol. isohexadecanoyl-Phosphatidylglycerophosphate phosphohydrolase (EC 3.1.3.27), encoded by CJMHH3_RS02255 or WP_002851418.1. MetaNetX MNXR28727.
- CDP-1,2-diisohexadecanoylglycerol (14-methyl-pentadecanoyl, iso-C16) + L-serine → CMP + proton + Phosphatidylserine (14-methyl-pentadecanoyl, iso-C16) in the cytosol. isohexadecanoyl-CDPdiacylglycerol-serine O-phosphatidyltransferase (EC 2.7.8.8), encoded by WP_002853992.1 or CJMHH3_RS05385. MetaNetX MNXR28688.
- proton + Phosphatidylserine (14-methyl-pentadecanoyl, iso-C16) → Carbon dioxide + Phosphatidylethanolamine (14-methyl-pentadecanoyl, iso-C16) in the cytosol. isohexadecanoyl-phosphatidylserine decarboxylase (EC 4.1.1.65), encoded by WP_002852690.1 or CJMHH3_RS01635. MetaNetX MNXR28694.
- Glycerol 3-phosphate + proton + fa6coa,Iso-C16:0 CoA Isohexadecanoyl-CoA → 1-isohexadecanoyl-sn-glycerol 3-phosphate (14-methyl-pentadecanoyl, iso-C16) + Coenzyme A in the cytosol. isohexadecanoyl-glycerol-3-phosphate O-acyltransferase (EC 2.3.1.15), encoded by WP_002854681.1 or (CJMHH3_RS07540 and CJMHH3_RS07400). MetaNetX MNXR28667.
- 1-anteisopentadecanoyl-sn-glycerol 3-phosphate (12-methyl-tetradecanoyl, anteiso-C15) + fa4coa,Anteiso-C15:0 CoA Anteisopentadecanoyl-CoA → Coenzyme A + proton + 1,2-dianteisopentadecanoyl-sn-glycerol 3-phosphate (12-methyl-tetradecanoyl, anteiso-C15) in the cytosol. anteisopentadecanoyl-1-acylglycerol-3-phosphate O-acyltransferase (EC 2.3.1.51), encoded by CJMHH3_RS04265 or WP_002858620.1. MetaNetX MNXR28675.
- CTP + proton + 1,2-dianteisopentadecanoyl-sn-glycerol 3-phosphate (12-methyl-tetradecanoyl, anteiso-C15) → CDP-1,2-dianteisopentadecanoylglycerol (12-methyl-tetradecanoyl, anteiso-C15) + Diphosphate in the cytosol. anteisopentadecanoyl-phosphatidate cytidylyltransferase (EC 2.7.7.41), encoded by WP_002869557.1 or CJMHH3_RS07995. MetaNetX MNXR80505.
- CDP-1,2-dianteisopentadecanoylglycerol (12-methyl-tetradecanoyl, anteiso-C15) + Glycerol 3-phosphate → CMP + proton + Phosphatidylglycerophosphate (12-methyl-tetradecanoyl, anteiso-C15) in the cytosol. anteisopentadecanoyl-CDPdiacylglycerolsn-glycerol-3-phosphate 3-phosphatidyltransferase (EC 2.7.8.5), encoded by CJMHH3_RS05635 or WP_002812871.1. MetaNetX MNXR28720.
- Water + Phosphatidylglycerophosphate (12-methyl-tetradecanoyl, anteiso-C15) → Phosphatidylglycerol (12-methyl-tetradecanoyl, anteiso-C15) + hydrogenphosphate in the cytosol. anteisopentadecanoyl-Phosphatidylglycerophosphate phosphohydrolase (EC 3.1.3.27), encoded by WP_002851418.1 or CJMHH3_RS02255. MetaNetX MNXR28726.